SRR9221913.asm1 (Gibbons-Lab/2021_microbiome_course_data): Fatty acid synthesis
Organism: an organism or community that the file does not name
4 reactions and 7 genes.
The model file names no subsystems; reactions are grouped by the subsystem or pathway that their identifiers have in BiGG, VMH, KEGG or MetaCyc, so a group may be only a fragment of its pathway.

reaction | equation | compartment | EC | gene rule | PMID
Fatty acid biosynthesis (n-C14:1) | Dodecanoyl-ACP (n-C12:0ACP) + 2 H+ + Malonyl-[acyl-carrier protein] + NADPH => Acyl carrier protein + CO2 + H2O + NADP+ + Cis-tetradec-7-enoyl-[acyl-carrier protein] (n-C14:1) | cytosol | - | (k141_15_58 and k141_53_31 and k141_58_122 and k141_58_126 and k141_58_210) or (k141_15_58 and k141_58_122 and k141_58_123 and k141_58_126 and k141_58_210) | -
B-ketoacyl synthetase (octadecanoate) | Acetyl-CoA + 23 H+ + 8 Malonyl CoA + 16 NADPH => 8 CO2 + 9 CoA + 7 H2O + 16 NADP+ + Octadecanoate (n-C18:0) | cytosol | 2.3.1.41 | (k141_58_121 and k141_58_122 and k141_58_123 and k141_58_126) or (k141_15_58 and k141_58_121 and k141_58_122 and k141_58_123 and k141_58_126) | -
B-ketoacyl synthetase (n-C18:1) | Acetyl-CoA + 22 H+ + 8 Malonyl CoA + 15 NADPH => 8 CO2 + 9 CoA + 7 H2O + 15 NADP+ + Octadecenoate (n-C18:1) | cytosol | - | (k141_58_121 and k141_58_122 and k141_58_123 and k141_58_126) or (k141_15_58 and k141_58_121 and k141_58_122 and k141_58_123 and k141_58_126) | -
B-ketoacyl synthetase (n-C16:1) | Acetyl-CoA + 19 H+ + 7 Malonyl CoA + 13 NADPH => 7 CO2 + 8 CoA + 6 H2O + Hexadecenoate (n-C16:1) + 13 NADP+ | cytosol | - | (k141_58_121 and k141_58_122 and k141_58_123 and k141_58_126) or (k141_15_58 and k141_58_121 and k141_58_122 and k141_58_123 and k141_58_126) | -